A KEGG organism pathway
Organism: Hymenobacter aerilatus (Prokaryotes > Bacteria > Bacteroidota > Hymenobacter) (part 7 of 7)
Derived from the reference map by orthology, which does not show that the pathway is active here.

Further reactions
Propanoate <=> Propanoyl-CoA. ATP + Propanoate + CoA <=> AMP + Diphosphate + Propanoyl-CoA (R00925, EC 6.2.1.1). Catalysed by acetyl-CoA synthetase: acs.
Propanoate <=> Propanoyl phosphate. ATP + Propanoate <=> ADP + Propanoyl phosphate (R01353, EC 2.7.2.1). Catalysed by acetate kinase: MUN82_00115.
D-Tagatose 6-phosphate <=> D-Tagatose 1,6-bisphosphate. D-Tagatose 6-phosphate + ATP <=> D-Tagatose 1,6-bisphosphate + ADP (R03236, EC 2.7.1.11). Catalysed by 6-phosphofructokinase 1: pfkA.
D-Tagatose 6-phosphate <=> D-Tagatose 1,6-bisphosphate. CTP + D-Tagatose 6-phosphate <=> CDP + D-Tagatose 1,6-bisphosphate (R03237, EC 2.7.1.11). Catalysed by 6-phosphofructokinase 1: pfkA.
D-Tagatose 6-phosphate <=> D-Tagatose 1,6-bisphosphate. UTP + D-Tagatose 6-phosphate <=> UDP + D-Tagatose 1,6-bisphosphate (R03238, EC 2.7.1.11). Catalysed by 6-phosphofructokinase 1: pfkA.
D-Tagatose 6-phosphate <=> D-Tagatose 1,6-bisphosphate. ITP + D-Tagatose 6-phosphate <=> IDP + D-Tagatose 1,6-bisphosphate (R03239, EC 2.7.1.11). Catalysed by 6-phosphofructokinase 1: pfkA.
myo-Inositol 4-phosphate <=> myo-Inositol. myo-Inositol 4-phosphate + H2O <=> myo-Inositol + Orthophosphate (R01186, EC 3.1.3.25). Catalysed by myo-inositol-1(or 4)-monophosphatase: MUN82_17215.
Putrescine <=> N-Acetylputrescine. Acetyl-CoA + Putrescine <=> CoA + N-Acetylputrescine (R01154, EC 2.3.1.57). Catalysed by diamine N-acetyltransferase: MUN82_21015.
Creatinine <=> N-Methylhydantoin. Creatinine + H2O <=> N-Methylhydantoin + Ammonia (R02922, EC 3.5.4.21). Catalysed by cytosine/creatinine deaminase: MUN82_05700.
L-Glutamate 5-semialdehyde <=> L-Glutamate. L-Glutamate 5-semialdehyde + NAD+ + H2O <=> L-Glutamate + NADH + H+ (R00245, EC 1.2.1.88). Catalysed by 1-pyrroline-5-carboxylate dehydrogenase: pruA.
3'-Phosphoadenylyl sulfate <=> Adenylyl sulfate. 3'-Phosphoadenylyl sulfate + H2O <=> Adenylyl sulfate + Orthophosphate (R00508, EC 3.1.3.7). Catalysed by bifunctional oligoribonuclease and PAP phosphatase NrnA: MUN82_14905.
D-Galactose <=> D-Tagatose (R13545, EC 5.3.1.4). Catalysed by L-arabinose isomerase: araA.
UDP-L-arabinose <=> UDP-L-arabinofuranose (R09009, EC 5.4.99.9). Catalysed by UDP-galactopyranose mutase: glf.
Arabinan <=> L-Arabinose. Arabinan + H2O <=> Arabinan + L-Arabinose (R01762, EC 3.2.1.55). Catalysed by alpha-L-arabinofuranosidase: MUN82_11800, MUN82_12160.
Lactose <=> alpha-D-Glucose + D-Galactose. Lactose + H2O <=> alpha-D-Glucose + D-Galactose (R01678, EC 3.2.1.23). Catalysed by beta-galactosidase: MUN82_03220, MUN82_11345, MUN82_11350, MUN82_18735, MUN82_21280.
sn-Glycerol 3-phosphate <=> Glycerone phosphate. sn-Glycerol 3-phosphate + NAD+ <=> Glycerone phosphate + NADH + H+ (R00842, EC 1.1.1.94). Catalysed by glycerol-3-phosphate dehydrogenase (NAD(P)+): MUN82_07145.
sn-Glycerol 3-phosphate <=> Glycerone phosphate. sn-Glycerol 3-phosphate + NADP+ <=> Glycerone phosphate + NADPH + H+ (R00844, EC 1.1.1.94). Catalysed by glycerol-3-phosphate dehydrogenase (NAD(P)+): MUN82_07145.
sn-Glycerol 3-phosphate <=> Glycerol. ATP + Glycerol <=> ADP + sn-Glycerol 3-phosphate (R00847, EC 2.7.1.30). Catalysed by glycerol kinase: glpK (MUN82_08015).
sn-Glycerol 3-phosphate <=> Glycerone phosphate. sn-Glycerol 3-phosphate + FAD <=> Glycerone phosphate + FADH2 (R00848, EC 1.1.5.3). Catalysed by glycerol-3-phosphate dehydrogenase: MUN82_08020.
sn-Glycerol 3-phosphate <=> 1-Acyl-sn-glycerol 3-phosphate. Acyl phosphate + sn-Glycerol 3-phosphate <=> 1-Acyl-sn-glycerol 3-phosphate + Orthophosphate (R12241, EC 2.3.1.275). Catalysed by acyl phosphate:glycerol-3-phosphate acyltransferase: plsY (MUN82_15315).
1,2-Diacyl-sn-glycerol <=> 3-D-Glucosyl-1,2-diacylglycerol. UDP-glucose + 1,2-Diacyl-sn-glycerol <=> UDP + 3-D-Glucosyl-1,2-diacylglycerol (R02689, EC 2.4.1.336). Catalysed by 1,2-diacylglycerol 3-beta-glucosyltransferase: MUN82_03730, MUN82_14590.
N-Acetyl-D-glucosamine 6-phosphate <=> D-Glucosamine 6-phosphate. N-Acetyl-D-glucosamine 6-phosphate + H2O <=> D-Glucosamine 6-phosphate + Acetate (R02059, EC 3.5.1.25). Catalysed by N-acetylglucosamine-6-phosphate deacetylase: nagA (MUN82_13890).
N-Acetyl-D-glucosamine 6-phosphate <=> N-Acetylmuramic acid 6-phosphate. (R)-Lactate + N-Acetyl-D-glucosamine 6-phosphate <=> N-Acetylmuramic acid 6-phosphate + H2O (R08555, EC 4.2.1.126). Catalysed by N-acetylmuramic acid 6-phosphate etherase: murQ (MUN82_15500).
1-Aminocyclopropane-1-carboxylate <=> 2-Oxobutanoate. 1-Aminocyclopropane-1-carboxylate + H2O <=> 2-Oxobutanoate + Ammonia (R00997, EC 3.5.99.7). Catalysed by 1-aminocyclopropane-1-carboxylate deaminase: MUN82_15795.
Phytic acid <=> D-myo-Inositol 1,2,4,5,6-pentakisphosphate. Phytic acid + H2O <=> D-myo-Inositol 1,2,4,5,6-pentakisphosphate + Orthophosphate (R03371, EC 3.1.3.8). Catalysed by 3-phytase: MUN82_20485.
Globotriaosylceramide <=> Globoside. H2O + Globoside <=> N-Acetyl-D-galactosamine + Globotriaosylceramide (R05963, EC 3.2.1.52). Catalysed by hexosaminidase: MUN82_01260, MUN82_03140, MUN82_10520, MUN82_14485.
GM3 <=> GM2. GM2 + H2O <=> GM3 + N-Acetyl-D-galactosamine (R06004, EC 3.2.1.52). Catalysed by hexosaminidase: MUN82_01260, MUN82_03140, MUN82_10520, MUN82_14485.
5-Dehydro-4-deoxy-D-glucuronate <=> (4S)-4,6-Dihydroxy-2,5-dioxohexanoate (R04383, EC 5.3.1.17). Catalysed by 4-deoxy-L-threo-5-hexosulose-uronate ketol-isomerase: kduI (MUN82_18650).
4-Deoxy-L-threo-hex-4-enopyranuronate <=> 5-Dehydro-4-deoxy-D-glucuronate (R13196, EC 4.2.99.25). Catalysed by unsaturated pyranuronate lyase: MUN82_06030.
D-Glucose 6-phosphate <=> D-Glucose. ATP + D-Glucose <=> ADP + D-Glucose 6-phosphate (R00299, EC 2.7.1.2). Catalysed by glucokinase: MUN82_03125.
D-Glucose 6-phosphate <=> D-Fructose 6-phosphate (R00771, EC 5.3.1.9). Catalysed by transaldolase / glucose-6-phosphate isomerase: MUN82_05060.
Lactosylceramide <=> Glucosylceramide. Lactosylceramide + H2O <=> Glucosylceramide + D-Galactose (R03355, EC 3.2.1.23). Catalysed by beta-galactosidase: MUN82_03220, MUN82_11345, MUN82_11350, MUN82_18735, MUN82_21280.
Lactosylceramide sulfate <=> Gangliotriaosylceramide-II3 sulfate. Gangliotriaosylceramide-II3 sulfate + H2O <=> Lactosylceramide sulfate + N-Acetyl-D-galactosamine (R12963, EC 3.2.1.52). Catalysed by hexosaminidase: MUN82_01260, MUN82_03140, MUN82_10520, MUN82_14485.
Glutathione <=> Cys-Gly. Glutathione + H2O <=> Cys-Gly + L-Glutamate (R00494, EC 3.4.19.13). Catalysed by gamma-glutamyltranspeptidase / glutathione hydrolase: ggt (MUN82_02385).
Cys-Gly <=> Glycine + L-Cysteine. Cys-Gly + H2O <=> L-Cysteine + Glycine (R00899, EC 3.4.11.1, 3.4.11.2). Catalysed by leucyl aminopeptidase: MUN82_09585; aminopeptidase N: MUN82_03090, MUN82_04830, MUN82_11030, MUN82_20720.
Glutathione <=> (5-L-Glutamyl)-L-amino acid. Glutathione + L-Amino acid <=> Cys-Gly + (5-L-Glutamyl)-L-amino acid (R01262, EC 2.3.2.2). Catalysed by gamma-glutamyltranspeptidase / glutathione hydrolase: ggt.
R-S-Glutathione <=> R-S-Cysteinylglycine. R-S-Glutathione + H2O <=> R-S-Cysteinylglycine + L-Glutamate (R03916, EC 2.3.2.2). Catalysed by gamma-glutamyltranspeptidase / glutathione hydrolase: ggt.
R-S-Cysteinylglycine <=> S-Substituted L-cysteine. R-S-Cysteinylglycine + H2O <=> S-Substituted L-cysteine + Glycine (R04951, EC 3.4.11.1, 3.4.11.2). Catalysed by leucyl aminopeptidase: MUN82_09585; aminopeptidase N: MUN82_03090, MUN82_04830, MUN82_11030, MUN82_20720.
Glutathione disulfide <=> Glutathione. Hydrogen peroxide + 2 Glutathione <=> Glutathione disulfide + 2 H2O (R00274, EC 1.11.1.9). Catalysed by glutathione peroxidase: MUN82_02655, MUN82_02895.
L-Fucono-1,5-lactone <=> L-Fuconate. L-Fucono-1,5-lactone + H2O <=> L-Fuconate (R10689, EC 3.1.1.120). Catalysed by L-fucono-1,5-lactonase: MUN82_11320.
4-Hydroxy-2-oxoglutarate <=> Glyoxylate. 4-Hydroxy-2-oxoglutarate <=> Pyruvate + Glyoxylate (R00470, EC 4.1.3.42). Catalysed by 2-dehydro-3-deoxyphosphogluconate aldolase / (4S)-4-hydroxy-2-oxoglutarate aldolase: MUN82_06060.
L-Asparagine <=> L-Aspartate. L-Asparagine + H2O <=> L-Aspartate + Ammonia (R00485, EC 3.5.1.1). Catalysed by L-asparaginase: MUN82_03745; L-asparaginase / beta-aspartyl-peptidase: MUN82_00355, MUN82_05910.
L-Asparagine <=> L-Aspartate. ATP + L-Aspartate + L-Glutamine + H2O <=> AMP + Diphosphate + L-Asparagine + L-Glutamate (R00578, EC 6.3.5.4). Catalysed by asparagine synthase (glutamine-hydrolysing): asnB (MUN82_13545).
ITP <=> IMP. ITP + H2O <=> IMP + Diphosphate (R00720, EC 3.6.1.66). Catalysed by XTP/dITP diphosphohydrolase: rdgB.
ITP <=> IDP. ATP + IDP <=> ADP + ITP (R00722, EC 2.7.4.6). Catalysed by nucleoside-diphosphate kinase: MUN82_14900.
Ethanol <=> Acetaldehyde. Ethanol + NADP+ <=> Acetaldehyde + NADPH + H+ (R00746, EC 1.1.1.2). Catalysed by alcohol dehydrogenase (NADP+): MUN82_14405.
Dolichyl phosphate D-mannose <=> GDP-mannose + Dolichyl phosphate. GDP-mannose + Dolichyl phosphate <=> GDP + Dolichyl phosphate D-mannose (R01009, EC 2.4.1.83). Catalysed by dolichol-phosphate mannosyltransferase: MUN82_02855.
O-Acetyl-L-homoserine <=> L-Homocysteine. O-Acetyl-L-homoserine + Hydrogen sulfide <=> L-Homocysteine + Acetate (R01287, EC 2.5.1.49). Catalysed by O-acetylhomoserine (thiol)-lyase: MUN82_20235.
2-Oxosuccinamate <=> Oxaloacetate. 2-Oxosuccinamate + H2O <=> Oxaloacetate + Ammonia (R00348, EC 3.5.1.3). Catalysed by omega-amidase: MUN82_19855.
Acyl-[acyl-carrier protein] <=> trans-2,3-Dehydroacyl-[acyl-carrier protein]. Acyl-[acyl-carrier protein] + NADP+ <=> trans-2,3-Dehydroacyl-[acyl-carrier protein] + NADPH + H+ (R01404, EC 1.3.1.10). Catalysed by enoyl-[acyl-carrier protein] reductase I: MUN82_13055.
5-Methylcytosine <=> Thymine. 5-Methylcytosine + H2O <=> Thymine + Ammonia (R01411, EC 3.5.4.1). Catalysed by cytosine/creatinine deaminase: MUN82_05700.
1,4-beta-D-Xylan <=> D-Xylose. D-Xylose + 1,4-beta-D-Xylan <=> 1,4-beta-D-Xylan + H2O (R01433, EC 3.2.1.37). Catalysed by xylan 1,4-beta-xylosidase: MUN82_05570.
D-Xylose <=> D-Xylulose (R01432, EC 5.3.1.5). Catalysed by xylose isomerase: xylA.
Cob(I)alamin <=> Cobamide coenzyme. ATP + Cob(I)alamin <=> Triphosphate + Cobamide coenzyme (R01492, EC 2.5.1.17). Catalysed by cob(I)alamin adenosyltransferase: MUN82_00990.
Deoxycytidine <=> dCMP. dCMP + H2O <=> Deoxycytidine + Orthophosphate (R01664, EC 3.1.3.5). Catalysed by 5'-nucleotidase: MUN82_00890; 5'/3'-nucleotidase: surE.
Deoxycytidine <=> dCMP. ATP + Deoxycytidine <=> ADP + dCMP (R01666, EC 2.7.1.74). Catalysed by deoxyadenosine/deoxycytidine kinase: MUN82_01650.
Pyridoxal <=> Pyridoxine. Pyridoxine + NADP+ <=> Pyridoxal + NADPH + H+ (R01708, EC 1.1.1.65). Catalysed by pyridoxine 4-dehydrogenase: MUN82_02435, MUN82_08145.
Pyridoxal <=> Pyridoxamine. Pyridoxamine + H2O + Oxygen <=> Pyridoxal + Ammonia + Hydrogen peroxide (R01710, EC 1.4.3.5). Catalysed by pyridoxamine 5'-phosphate oxidase: pdxH.
Pyridoxal <=> Pyridoxine. Pyridoxine + Oxygen <=> Pyridoxal + Hydrogen peroxide (R01711, EC 1.4.3.5). Catalysed by pyridoxamine 5'-phosphate oxidase: pdxH.
(R)-S-Lactoylglutathione <=> (R)-Lactate. (R)-S-Lactoylglutathione + H2O <=> Glutathione + (R)-Lactate (R01736, EC 3.1.2.6). Catalysed by hydroxyacylglutathione hydrolase: MUN82_15100.
O-Acetyl-L-homoserine <=> L-Homoserine. Acetyl-CoA + L-Homoserine <=> CoA + O-Acetyl-L-homoserine (R01776, EC 2.3.1.31). Catalysed by homoserine O-acetyltransferase/O-succinyltransferase: metX.
O-Acetyl-L-homoserine <=> L-Homocysteine. O-Acetyl-L-homoserine + Thiosulfate + Thioredoxin + H+ <=> L-Homocysteine + Sulfite + Thioredoxin disulfide + Acetate (R02026). Catalysed by O-acetylhomoserine (thiol)-lyase: MUN82_20235.
Nicotinamide-beta-riboside <=> Nicotinamide. Nicotinamide-beta-riboside + Orthophosphate <=> Nicotinamide + alpha-D-Ribose 1-phosphate (R02294, EC 2.4.2.1). Catalysed by purine-nucleoside phosphorylase: MUN82_12980.
Nicotinamide-beta-riboside <=> Nicotinamide D-ribonucleotide. Nicotinamide D-ribonucleotide + H2O <=> Nicotinamide-beta-riboside + Orthophosphate (R02323, EC 3.1.3.5). Catalysed by 5'-nucleotidase: MUN82_00890; 5'/3'-nucleotidase: surE.
Nicotinamide D-ribonucleotide <=> NAD+. ATP + Nicotinamide D-ribonucleotide <=> Diphosphate + NAD+ (R00137, EC 2.7.7.18). Catalysed by nicotinate-nucleotide adenylyltransferase: nadD.
Nicotinamide D-ribonucleotide <=> Nicotinate D-ribonucleotide. Nicotinamide D-ribonucleotide + H2O <=> Nicotinate D-ribonucleotide + Ammonia (R02322, EC 3.5.1.42). Catalysed by nicotinamide-nucleotide amidase: MUN82_01615.
L-Rhamnose <=> L-Rhamnulose (R02437, EC 5.3.1.14). Catalysed by L-rhamnose isomerase / sugar isomerase: MUN82_03390.
Deoxycytidine <=> Deoxyuridine. Deoxycytidine + H2O <=> Deoxyuridine + Ammonia (R02485, EC 3.5.4.5). Catalysed by cytidine deaminase: cdd.
Deoxyuridine <=> dUMP. ATP + Deoxyuridine <=> ADP + dUMP (R02099, EC 2.7.1.21). Catalysed by thymidine kinase: MUN82_14940.
Deoxyuridine <=> dUMP. dUMP + H2O <=> Deoxyuridine + Orthophosphate (R02102, EC 3.1.3.5). Catalysed by 5'-nucleotidase: MUN82_00890; 5'/3'-nucleotidase: surE.
Deoxyuridine <=> Uracil. Deoxyuridine + Orthophosphate <=> Uracil + 2-Deoxy-D-ribose 1-phosphate (R02484, EC 2.4.2.3, 2.4.2.1). Catalysed by uridine phosphorylase: MUN82_09080; purine-nucleoside phosphorylase: MUN82_12980.
beta-D-Fructose 6-phosphate <=> alpha-D-Glucose 6-phosphate. alpha-D-Glucose 6-phosphate <=> beta-D-Fructose 6-phosphate (R02740, EC 5.3.1.9). Catalysed by transaldolase / glucose-6-phosphate isomerase: MUN82_05060.
2-Deoxy-D-ribose 5-phosphate <=> D-Glyceraldehyde 3-phosphate. 2-Deoxy-D-ribose 5-phosphate <=> D-Glyceraldehyde 3-phosphate + Acetaldehyde (R01066, EC 4.1.2.4). Catalysed by deoxyribose-phosphate aldolase: deoC (MUN82_21035).
3-Oxoacyl-[acyl-carrier protein] <=> (3R)-3-Hydroxyacyl-[acyl-carrier protein]. (3R)-3-Hydroxyacyl-[acyl-carrier protein] + NADP+ <=> 3-Oxoacyl-[acyl-carrier protein] + NADPH + H+ (R02767, EC 1.1.1.100). Catalysed by 3-oxoacyl-[acyl-carrier protein] reductase: fabG, MUN82_17430.
(3R)-3-Hydroxyacyl-[acyl-carrier protein] <=> trans-2,3-Dehydroacyl-[acyl-carrier protein]. (3R)-3-Hydroxyacyl-[acyl-carrier protein] <=> trans-2,3-Dehydroacyl-[acyl-carrier protein] + H2O (R10208, EC 4.2.1.59). Catalysed by UDP-3-O-[3-hydroxymyristoyl] N-acetylglucosamine deacetylase / 3-hydroxyacyl-[acyl-carrier-protein] dehydratase: MUN82_09010.
UDP-N-acetylmuramoyl-L-alanine <=> UDP-N-acetylmuramoyl-L-alanyl-D-glutamate. ATP + UDP-N-acetylmuramoyl-L-alanine + D-Glutamate <=> ADP + Orthophosphate + UDP-N-acetylmuramoyl-L-alanyl-D-glutamate (R02783, EC 6.3.2.9). Catalysed by UDP-N-acetylmuramoylalanine--D-glutamate ligase: murD (MUN82_12710).
UDP-N-acetylmuramoyl-L-alanyl-gamma-D-glutamyl-L-lysine <=> UDPMurNAc(oyl-L-Ala-D-gamma-Glu-L-Lys-D-Ala-D-Ala). ATP + UDP-N-acetylmuramoyl-L-alanyl-gamma-D-glutamyl-L-lysine + D-Alanyl-D-alanine <=> ADP + Orthophosphate + UDPMurNAc(oyl-L-Ala-D-gamma-Glu-L-Lys-D-Ala-D-Ala) (R04573, EC 6.3.2.10). Catalysed by Alr-MurF fusion protein: MUN82_15770; UDP-N-acetylmuramoyl-tripeptide--D-alanyl-D-alanine ligase: MUN82_19880.
UDPMurNAc(oyl-L-Ala-D-gamma-Glu-L-Lys-D-Ala-D-Ala) <=> MurAc(oyl-L-Ala-D-gamma-Glu-L-Lys-D-Ala-D-Ala)-diphospho-undecaprenol. UDPMurNAc(oyl-L-Ala-D-gamma-Glu-L-Lys-D-Ala-D-Ala) + di-trans,poly-cis-Undecaprenyl phosphate <=> UMP + MurAc(oyl-L-Ala-D-gamma-Glu-L-Lys-D-Ala-D-Ala)-diphospho-undecaprenol (R05629, EC 2.7.8.13). Catalysed by phospho-N-acetylmuramoyl-pentapeptide-transferase: mraY.
MurAc(oyl-L-Ala-D-gamma-Glu-L-Lys-D-Ala-D-Ala)-diphospho-undecaprenol <=> Undecaprenyl-diphospho-N-acetylmuramoyl-(N-acetylglucosamine)-L-alanyl-gamma-D-glutamyl-L-lysyl-D-alanyl-D-alanine. MurAc(oyl-L-Ala-D-gamma-Glu-L-Lys-D-Ala-D-Ala)-diphospho-undecaprenol + UDP-N-acetyl-alpha-D-glucosamine <=> Undecaprenyl-diphospho-N-acetylmuramoyl-(N-acetylglucosamine)-L-alanyl-gamma-D-glutamyl-L-lysyl-D-alanyl-D-alanine + UDP (R05662, EC 2.4.1.227). Catalysed by UDP-N-acetylglucosamine--N-acetylmuramyl-(pentapeptide) pyrophosphoryl-undecaprenol N-acetylglucosamine transferase: murG.
XTP <=> Xanthosine 5'-phosphate. XTP + H2O <=> Xanthosine 5'-phosphate + Diphosphate (R02720, EC 3.6.1.66). Catalysed by XTP/dITP diphosphohydrolase: rdgB.
Pantetheine <=> Pantetheine 4'-phosphate. ATP + Pantetheine <=> ADP + Pantetheine 4'-phosphate (R02971, EC 2.7.1.33). Catalysed by type III pantothenate kinase: MUN82_18060.
UDP-N-acetylmuramoyl-L-alanine <=> UDP-N-acetylmuramate. ATP + UDP-N-acetylmuramate + L-Alanine <=> ADP + Orthophosphate + UDP-N-acetylmuramoyl-L-alanine (R03193, EC 6.3.2.8). Catalysed by UDP-N-acetylmuramate--alanine ligase: MUN82_12695.
3'-AMP <=> Adenosine. 3'-AMP + H2O <=> Adenosine + Orthophosphate (R01562, EC 3.1.3.6). Catalysed by 5'/3'-nucleotidase: surE.
3'-UMP <=> Uridine. 3'-UMP + H2O <=> Uridine + Orthophosphate (R01877, EC 3.1.3.6). Catalysed by 5'/3'-nucleotidase: surE.
Carbamate <=> Carbamoyl phosphate. ATP + Carbamate <=> ADP + Carbamoyl phosphate (R01395, EC 6.3.5.5). Catalysed by carbamoyl-phosphate synthase large subunit: carB; carbamoyl-phosphate synthase small subunit: carA.
Hydrogen selenide <=> Selenophosphoric acid. ATP + Hydrogen selenide + H2O <=> AMP + Selenophosphoric acid + Orthophosphate (R03595, EC 2.7.9.3). Catalysed by selenide, water dikinase: selD (MUN82_15725).
Phylloquinone <=> Phylloquinol. Phylloquinone + NADH + H+ <=> Phylloquinol + NAD+ (R03816, EC 1.6.5.2). Catalysed by NAD(P)H dehydrogenase (quinone): wrbA; NAD(P)H dehydrogenase (quinone): MUN82_04840, MUN82_06780.
Glutaminyl-tRNA <=> L-Glutamyl-tRNA(Gln). Glutaminyl-tRNA + L-Glutamate + Orthophosphate + ADP <=> L-Glutamyl-tRNA(Gln) + L-Glutamine + ATP + H2O (R03905, EC 6.3.5.7). Catalysed by aspartyl-tRNA(Asn)/glutamyl-tRNA(Gln) amidotransferase subunit A: gatA (MUN82_20105); aspartyl-tRNA(Asn)/glutamyl-tRNA(Gln) amidotransferase subunit B: gatB (MUN82_06940); aspartyl-tRNA(Asn)/glutamyl-tRNA(Gln) amidotransferase subunit C: gatC (MUN82_01005).
3'-CMP <=> Cytidine. 3'-CMP + H2O <=> Cytidine + Orthophosphate (R02370, EC 3.1.3.6). Catalysed by 5'/3'-nucleotidase: surE.
Globoside <=> alpha-D-Galactosyl-(1->4)-beta-D-galactosyl-(1->4)-beta-D-glucosyl-(1<->1)-ceramide. alpha-D-Galactosyl-(1->4)-beta-D-galactosyl-(1->4)-beta-D-glucosyl-(1<->1)-ceramide + N-Acetyl-D-galactosamine <=> Globoside + H2O (R04184, EC 3.2.1.52). Catalysed by hexosaminidase: MUN82_01260, MUN82_03140, MUN82_10520, MUN82_14485.
2-Methylbut-2-enoyl-CoA <=> (S)-2-Methylbutanoyl-CoA. (S)-2-Methylbutanoyl-CoA + Acceptor <=> 2-Methylbut-2-enoyl-CoA + Reduced acceptor (R03172, EC 1.3.8.1). Catalysed by butyryl-CoA dehydrogenase: MUN82_20390.
N-Acetyl-D-galactosaminyl-(N-acetylneuraminyl)-D-galactosyl-D-glucosylceramide <=> GM3. N-Acetyl-D-galactosaminyl-(N-acetylneuraminyl)-D-galactosyl-D-glucosylceramide + H2O <=> GM3 + N-Acetyl-D-galactosamine (R04586, EC 3.2.1.52). Catalysed by hexosaminidase: MUN82_01260, MUN82_03140, MUN82_10520, MUN82_14485.
L-Selenocystathionine <=> Selenohomocysteine. L-Selenocystathionine + H2O <=> Selenohomocysteine + Ammonia + Pyruvate (R04941, EC 4.4.1.13). Catalysed by cysteine-S-conjugate beta-lyase: MUN82_00270.
Selenohomocysteine <=> L-Selenomethionine. Selenohomocysteine + 5-Methyltetrahydropteroyltri-L-glutamate <=> L-Selenomethionine + Tetrahydropteroyltri-L-glutamate (R09365, EC 2.1.1.13, 2.1.1.14). Catalysed by 5-methyltetrahydrofolate--homocysteine methyltransferase: metH; 5-methyltetrahydropteroyltriglutamate--homocysteine methyltransferase: metE.
L-Selenomethionine <=> Selenomethionyl-tRNA(Met). ATP + L-Selenomethionine + tRNA(Met) <=> AMP + Diphosphate + Selenomethionyl-tRNA(Met) (R04773, EC 6.1.1.10). Catalysed by methionyl-tRNA synthetase: metG (MUN82_13855).
GA2 <=> Lactosylceramide. GA2 + H2O <=> Lactosylceramide + N-Acetyl-D-galactosamine (R03492, EC 3.2.1.52). Catalysed by hexosaminidase: MUN82_01260, MUN82_03140, MUN82_10520, MUN82_14485.
Guanosine 3'-phosphate <=> Guanosine. Guanosine 3'-phosphate + H2O <=> Guanosine + Orthophosphate (R02148, EC 3.1.3.6). Catalysed by 5'/3'-nucleotidase: surE.
Chloroacetic acid <=> Glycolate. Chloroacetic acid + H2O <=> Glycolate + Hydrochloric acid (R05287, EC 3.8.1.2). Catalysed by 2-haloacid dehalogenase: MUN82_03340, MUN82_15525.
cis-2-Chloro-4-carboxymethylenebut-2-en-1,4-olide <=> 2-Chloromaleylacetate. cis-2-Chloro-4-carboxymethylenebut-2-en-1,4-olide + H2O <=> 2-Chloromaleylacetate (R05511, EC 3.1.1.45). Catalysed by carboxymethylenebutenolidase: MUN82_01470, MUN82_11090.
L-Allothreonine <=> Glycine. L-Allothreonine <=> Glycine + Acetaldehyde (R06171, EC 4.1.2.48). Catalysed by threonine aldolase: MUN82_03450.
(6Z,9Z,12Z)-Octadecatrienoic acid <=> Linoleate. Linoleate + 2 Reduced ferredoxin + Oxygen + 2 H+ <=> (6Z,9Z,12Z)-Octadecatrienoic acid + 2 Oxidized ferredoxin + 2 H2O (R07063, EC 1.14.19.46). Catalysed by sn-1 linoleoyl-lipid 6-desaturase: MUN82_13020.
4-Fluoromuconolactone <=> 2-Maleylacetate. 4-Fluoromuconolactone + H2O <=> 2-Maleylacetate + Hydrofluoric acid (R08121, EC 3.1.1.45). Catalysed by carboxymethylenebutenolidase: MUN82_01470, MUN82_11090.
Linamarin <=> Acetone cyanohydrin. Linamarin + H2O <=> Acetone cyanohydrin + beta-D-Glucose (R10040, EC 3.2.1.21). Catalysed by beta-glucosidase: MUN82_03105, MUN82_05540, bglX; beta-glucosidase: MUN82_11870.
L-Allothreonine <=> L-2-Amino-3-oxobutanoic acid. L-Allothreonine + NADP+ <=> L-2-Amino-3-oxobutanoic acid + NADPH + H+ (R10851, EC 1.1.1.381). Catalysed by 3-hydroxy acid dehydrogenase / malonic semialdehyde reductase: MUN82_09220.
(S)-2-Aminobutanoate <=> 2-Oxobutanoate. (S)-2-Aminobutanoate + 2-Oxoglutarate <=> 2-Oxobutanoate + L-Glutamate (R10991, EC 2.6.1.42). Catalysed by branched-chain amino acid aminotransferase: MUN82_00985, MUN82_03055.
H. pylori KDO2-lipid IVA <=> Stearoyl-KDO2-lipid IVA. Octadecanoyl-[acyl-carrier protein] + H. pylori KDO2-lipid IVA <=> Stearoyl-KDO2-lipid IVA + Acyl-carrier protein (R12193, EC 2.3.1.-). Catalysed by Kdo2-lipid IVA lauroyltransferase/acyltransferase: MUN82_13265.
Acyl-[acyl-carrier protein] <=> Acyl phosphate. Acyl-[acyl-carrier protein] + Orthophosphate <=> Acyl phosphate + Acyl-carrier protein (R12240, EC 2.3.1.274). Catalysed by phosphate acyltransferase: plsX (MUN82_09620).
Daidzin <=> Daidzein. Daidzin + H2O <=> Daidzein + beta-D-Glucose (R13051, EC 3.2.1.21). Catalysed by beta-glucosidase: MUN82_03105, MUN82_05540, bglX; beta-glucosidase: MUN82_11870.
beta-L-Fucopyranose <=> L-Fucono-1,5-lactone. beta-L-Fucopyranose + NADP+ <=> L-Fucono-1,5-lactone + NADPH + H+ (R13105, EC 1.1.1.435). Catalysed by L-fucose dehydrogenase: MUN82_11325.
Acyl-[acyl-carrier protein] + Malonyl-[acyl-carrier protein] <=> 3-Oxoacyl-[acyl-carrier protein] + CO2 + Acyl-carrier protein (R02768, EC 2.3.1.179). Catalysed by 3-oxoacyl-[acyl-carrier-protein] synthase II: fabF.

Other genes on the map
MUN82_14855: c-type cytochrome [K00406]
MUN82_00630: acyl-CoA desaturase [K00507; EC 1.14.19.1]
atpB (MUN82_15975): F0F1 ATP synthase subunit A [K02108]
MUN82_15965: F0F1 ATP synthase subunit B [K02109]
atpE (MUN82_15970): ATP synthase F0 subunit C [K02110]
atpA (MUN82_15955): F0F1 ATP synthase subunit alpha [K02111; EC 7.1.2.2, 7.2.2.1]
atpD (MUN82_13825): F0F1 ATP synthase subunit beta [K02112; EC 7.1.2.2, 7.2.2.1]
atpH (MUN82_15960): ATP synthase F1 subunit delta [K02113]
atpC (MUN82_13820): ATP synthase F1 subunit epsilon [K02114]
atpG (MUN82_15950): ATP synthase F1 subunit gamma [K02115]
MUN82_01205: cbb3-type cytochrome c oxidase subunit I [K02274; EC 7.1.1.9]
MUN82_01200: cytochrome c oxidase subunit II [K02275; EC 7.1.1.9]
MUN82_01220: cytochrome c oxidase subunit 3 [K02276; EC 7.1.1.9]
MUN82_01225: cytochrome c oxidase subunit 3 [K02276; EC 7.1.1.9]
MUN82_08225: cytochrome c oxidase subunit 3 [K02276; EC 7.1.1.9]
nagB (MUN82_03120): glucosamine-6-phosphate deaminase [K02564; EC 3.5.99.6]
MUN82_00450: glycosyltransferase family 9 protein [K02843; EC 2.4.99.24]
MUN82_00455: glycosyltransferase family 9 protein [K02843; EC 2.4.99.24]
MUN82_02830: glycosyltransferase family 9 protein [K02849; EC 2.4.99.25]
MUN82_12730: transpeptidase family protein [K03587; EC 3.4.16.4]
mtgA (MUN82_07885): monofunctional biosynthetic peptidoglycan transglycosylase [K03814; EC 2.4.99.28]
MUN82_05435: NAD(P)/FAD-dependent oxidoreductase [K03885; EC 1.6.5.9]
MUN82_14615: NAD(P)/FAD-dependent oxidoreductase [K03885; EC 1.6.5.9]
MUN82_16865: NAD(P)/FAD-dependent oxidoreductase [K03885; EC 1.6.5.9]
MUN82_00575: penicillin-binding protein [K05366; EC 2.4.99.28, 3.4.16.4]
MUN82_15995: transglycosylase domain-containing protein [K05366; EC 2.4.99.28, 3.4.16.4]
pbpC (MUN82_14050): penicillin-binding protein 1C [K05367; EC 2.4.99.28]
MUN82_08135: peptidoglycan glycosyltransferase [K05515; EC 3.4.16.4]
mrdA (MUN82_14960): penicillin-binding protein 2 [K05515; EC 3.4.16.4]
MUN82_02295: D-alanyl-D-alanine carboxypeptidase [K07259; EC 3.4.16.4, 3.4.21.-]
MUN82_19380: c-type cytochrome [K08738]
MUN82_19755: cytochrome c [K08906]
crtI (MUN82_17145): phytoene desaturase family protein [K10210; EC 1.14.99.44]
ccoN (MUN82_14840): cytochrome-c oxidase, cbb3-type subunit I [K15862; EC 7.1.1.9]

This pathway is Metabolic pathways - Hymenobacter aerilatus.
KEGG pathway haei01100

Modules complete in this genome
Lysine biosynthesis, DAP aminotransferase pathway, aspartate => lysine (M00527)
Valine/isoleucine biosynthesis, pyruvate => valine / 2-oxobutanoate => isoleucine (M00019)
Cysteine biosynthesis, serine => cysteine (M00021)
Tryptophan biosynthesis, chorismate => tryptophan (M00023)
Tetrahydrofolate biosynthesis, GTP => THF (M00126)
Histidine biosynthesis, PRPP => histidine (M00026)
De novo purine biosynthesis, PRPP + glutamine => IMP (M00048)
Adenine ribonucleotide biosynthesis, IMP => ADP,ATP (M00049)
Guanine ribonucleotide biosynthesis, IMP => GDP,GTP (M00050)
Pyrimidine ribonucleotide biosynthesis, UMP => UDP/UTP,CDP/CTP (M00052)
Deoxyribonucleotide biosynthesis, ADP/GDP/CDP/UDP => dATP/dGTP/dCTP/dUTP (M00053)
beta-Oxidation, acyl-CoA synthesis (M00086)
CMP-KDO biosynthesis, ribulose-5P => CMP-KDO (M00063)
ADP-LDmanHep biosynthesis, sedoheptulose-7P => ADP-LDmanHep (M00064)
Formaldehyde assimilation, ribulose monophosphate pathway (M00345)
NADH:quinone oxidoreductase, prokaryotes (M00144)
Citrate cycle, first carbon oxidation, oxaloacetate => 2-oxoglutarate (M00010)
Citrate cycle, second carbon oxidation, 2-oxoglutarate => oxaloacetate (M00011)
Glycolysis, core module involving three-carbon compounds (M00002)
Pentose phosphate pathway (Pentose phosphate cycle) (M00004)
PRPP biosynthesis, ribose-5P => PRPP (M00005)
Pentose phosphate pathway, oxidative phase, glucose-6P => ribulose-5P (M00006)
Glycolysis (Embden-Meyerhof pathway), glucose => pyruvate (M00001)
Pentose phosphate pathway, non-oxidative phase, fructose-6P => ribose-5P (M00007)
Citrate cycle (TCA cycle, Krebs cycle) (M00009)
Proline biosynthesis, glutamate => proline (M00015)
Threonine biosynthesis, aspartate => homoserine => threonine (M00018)
Coenzyme A biosynthesis, pantothenate => CoA (M00120)
Heme biosynthesis, plants and bacteria, glutamate => heme (M00121)
Biotin biosynthesis, pimeloyl-ACP/CoA => biotin (M00123)
Lycopene biosynthesis, geranylgeranyl-PP => lycopene (M00097)
Cytochrome c oxidase, prokaryotes (M00155)
Glycine cleavage system (M00621)
Galactose degradation, Leloir pathway, galactose => alpha-D-glucose-1P (M00632)
UDP-Gal biosynthesis, Gal => UDP-Gal (M00554)
Isoleucine biosynthesis, threonine => 2-oxobutanoate => isoleucine (M00570)
F-type ATPase, prokaryotes and chloroplasts (M00157)
Phosphate acetyltransferase-acetate kinase pathway, acetyl-CoA => acetate (M00579)
Pentose phosphate pathway, archaea, fructose-6P => ribose-5P (M00580)
Leucine biosynthesis, 2-oxoisovalerate => 2-oxoisocaproate (M00432)
Fatty acid biosynthesis, initiation (M00082)
Fatty acid biosynthesis, elongation (M00083)
Pyruvate oxidation, pyruvate => acetyl-CoA (M00307)
Phosphatidylethanolamine (PE) biosynthesis, PA => PS => PE (M00093)
dTDP-L-Rha biosynthesis, Glc-1P => dTDP-L-Rha (M00793)
Lipoic acid biosynthesis, plants and bacteria, octanoyl-ACP => dihydrolipoyl-E2/H (M00881)
Proline degradation, proline => glutamate (M00970)
Proline metabolism (M00972)
Guanine ribonucleotide degradation, GMP => Urate (M00959)
GDP-L-Fuc biosynthesis, GDP-Man => GDP-L-Fuc (M01016)
UDP-GalNAcA biosynthesis, UDP-GlcNAc => UDP-GalNAcA (M01036)
UDP-GlcA/GalA biosynthesis, UDP-Glc => UDP-GlcA => UDP-GalA (M00999)
Astaxanthin biosynthesis, beta-carotene => astaxanthin (M01044)
UDP-Galf biosynthesis, UDP-Glc => UDP-Galf (M01004)
Zeaxanthin biosynthesis, lycopene => beta-carotene => zeaxanthin (M01045)
GDP-Man biosynthesis, Fru-6P => GDP-Man (M01000)

Related pathways
Glycolysis / Gluconeogenesis; Citrate cycle (TCA cycle); Pentose phosphate pathway; Pentose and glucuronate interconversions; Fructose and mannose metabolism; Galactose metabolism; Ascorbate and aldarate metabolism; Fatty acid biosynthesis; Fatty acid degradation; Ubiquinone and other terpenoid-quinone biosynthesis; Oxidative phosphorylation; Arginine biosynthesis; Purine metabolism; Pyrimidine metabolism; Alanine, aspartate and glutamate metabolism; Glycine, serine and threonine metabolism; Monobactam biosynthesis; Cysteine and methionine metabolism; Valine, leucine and isoleucine degradation; Valine, leucine and isoleucine biosynthesis; Lysine biosynthesis; Lysine degradation; Arginine and proline metabolism; Carbapenem biosynthesis; Histidine metabolism; Tyrosine metabolism; Phenylalanine metabolism; Chlorocyclohexane and chlorobenzene degradation; Benzoate degradation; Fluorobenzoate degradation; Tryptophan metabolism; Phenylalanine, tyrosine and tryptophan biosynthesis; Novobiocin biosynthesis; beta-Alanine metabolism; Taurine and hypotaurine metabolism; Selenocompound metabolism; Cyanoamino acid metabolism; D-Amino acid metabolism; Glutathione metabolism; Starch and sucrose metabolism; Other glycan degradation; Amino sugar and nucleotide sugar metabolism; Streptomycin biosynthesis; Polyketide sugar unit biosynthesis; Acarbose and validamycin biosynthesis; Lipopolysaccharide biosynthesis; O-Antigen nucleotide sugar biosynthesis; O-Antigen repeat unit biosynthesis; Exopolysaccharide biosynthesis; Peptidoglycan biosynthesis; Teichoic acid biosynthesis; Glycerolipid metabolism; Inositol phosphate metabolism; Glycerophospholipid metabolism; alpha-Linolenic acid metabolism; Sphingolipid metabolism; Pyruvate metabolism; Toluene degradation; Aminobenzoate degradation; Glyoxylate and dicarboxylate metabolism; Nitrotoluene degradation; Propanoate metabolism; Styrene degradation; Butanoate metabolism; C5-Branched dibasic acid metabolism; One carbon pool by folate; Methane metabolism; Carbon fixation by Calvin cycle; Other carbon fixation pathways; Thiamine metabolism; Riboflavin metabolism; Vitamin B6 metabolism; Nicotinate and nicotinamide metabolism; Pantothenate and CoA biosynthesis; Biotin metabolism; Lipoic acid metabolism; Folate biosynthesis; Porphyrin metabolism; Terpenoid backbone biosynthesis; Carotenoid biosynthesis; Pinene, camphor and geraniol degradation; Nitrogen metabolism; Sulfur metabolism; Degradation of flavonoids; Biosynthesis of various plant secondary metabolites; Biosynthesis of unsaturated fatty acids
